Fatty acid elongation in Corynebacterium ulcerans FRC58
Subsystem of 1408268.58 (emmamglass/PATHGENN), a genome-scale metabolic model of Corynebacterium ulcerans FRC58. It holds 13 reactions and 4 genes.
The model file names no subsystems; reactions are grouped by the subsystem or pathway that their identifiers have in BiGG, VMH, KEGG or MetaCyc, so a group may be only a fragment of its pathway.
Gene identifiers with a prefix, such as cbw:RR42_s3042, appear to be sequence matches in KEGG and can belong to other species.

- 3-Oxopalmitoyl-CoA + NADH + H+ <=> NAD + (S)-3-Hydroxyhexadecanoyl-CoA in the cytosol. 3-Hydroxyacyl-Coa Dehydrogenase (C16:0) (EC 1.1.1.211, 1.1.1.35), encoded by cbw:RR42_s3042.
- (S)-3-Hydroxyhexadecanoyl-CoA <=> (2E)-Hexadecenoyl-CoA + H2O in the cytosol. Enoyl-Coa Hydratase (C16:0) (EC 4.2.1.17, 4.2.1.74), encoded by cun:Cul210932_0688 or cuq:Cul210931_0734 or dex:HWD60_13890.
- 3-Oxooctanoyl-CoA + NADH + H+ <=> NAD + (S)-Hydroxyoctanoyl-CoA in the cytosol. 3-Hydroxyacyl-Coa Dehydrogenase (C8:0) (EC 1.1.1.211, 1.1.1.35), encoded by cbw:RR42_s3042.
- (S)-Hydroxyoctanoyl-CoA <=> (2E)-Octenoyl-CoA + H2O in the cytosol. Enoyl-Coa Hydratase (C8:0) (EC 4.2.1.17, 4.2.1.74), encoded by cun:Cul210932_0688 or cuq:Cul210931_0734 or dex:HWD60_13890.
- 3-Oxodecanoyl-CoA + NADH + H+ <=> NAD + (S)-Hydroxydecanoyl-CoA in the cytosol. 3-Hydroxyacyl-Coa Dehydrogenase (C10:0) (EC 1.1.1.211, 1.1.1.35), encoded by cbw:RR42_s3042.
- (S)-Hydroxydecanoyl-CoA <=> (2E)-Decenoyl-CoA + H2O in the cytosol. Enoyl-Coa Hydratase (C10:0) (EC 4.2.1.17, 4.2.1.74), encoded by cun:Cul210932_0688 or cuq:Cul210931_0734 or dex:HWD60_13890.
- 3-Oxododecanoyl-CoA + NADH + H+ <=> NAD + (S)-3-Hydroxydodecanoyl-CoA in the cytosol. 3-Hydroxyacyl-Coa Dehydrogenase (C12:0) (EC 1.1.1.211, 1.1.1.35), encoded by cbw:RR42_s3042.
- (S)-3-Hydroxydodecanoyl-CoA <=> (2E)-Dodecenoyl-CoA + H2O in the cytosol. Enoyl-Coa Hydratase (C12:0) (EC 4.2.1.17, 4.2.1.74), encoded by cun:Cul210932_0688 or cuq:Cul210931_0734 or dex:HWD60_13890.
- 3-Oxohexanoyl-CoA + NADH + H+ <=> NAD + (S)-Hydroxyhexanoyl-CoA in the cytosol. 3-Hydroxyacyl-Coa Dehydrogenase (C6:0) (EC 1.1.1.211, 1.1.1.35), encoded by cbw:RR42_s3042.
- (S)-Hydroxyhexanoyl-CoA <=> (2E)-Hexenoyl-CoA + H2O in the cytosol. Enoyl-Coa Hydratase (C6:0) (EC 4.2.1.-, 4.2.1.17, 4.2.1.74), encoded by cun:Cul210932_0688 or cuq:Cul210931_0734 or dex:HWD60_13890.
- 3-Oxotetradecanoyl-CoA + NADH + H+ <=> NAD + (S)-3-Hydroxytetradecanoyl-CoA in the cytosol. 3-Hydroxyacyl-Coa Dehydrogenase (C14:0) (EC 1.1.1.211, 1.1.1.35), encoded by cbw:RR42_s3042.
- (S)-3-Hydroxytetradecanoyl-CoA <=> (2E)-Tetradecenoyl-CoA + H2O in the cytosol. Enoyl-Coa Hydratase (C14:0) (EC 4.2.1.17, 4.2.1.74), encoded by cun:Cul210932_0688 or cuq:Cul210931_0734 or dex:HWD60_13890.
- (S)-3-Hydroxyacyl-CoA <=> trans-2-Enoyl-CoA + H2O in the cytosol. (3S)-3-Hydroxyacyl-CoA hydro-lyase (EC 4.2.1.-, 4.2.1.134, 4.2.1.17), encoded by dex:HWD60_13890.